Cardiolipin Biosynthesis CL(18:0/16:1(9Z)/18:1(9Z)/18:1(11Z)) (SMP0093461, PW094482)

Organism: Rattus norvegicus
Category: Metabolic

Reactions and transport
1. NADH + Dihydroxyacetone phosphate + Hydrogen Ion => NAD + Glycerol 3-phosphate; enzyme: Glycerol-3-phosphate dehydrogenase [NAD(+)], cytoplasmic (Gpd1l)
2. Stearoyl-CoA + Glycerol 3-phosphate => Coenzyme A + LPA(18:0/0:0); enzyme: Glycerol-3-phosphate acyltransferase 2, mitochondrial (Gpat2)
3. LPA(18:0/0:0) + Palmitoleyl-CoA => Coenzyme A + PA(18:0/16:1(9Z)); enzyme: 1-acylglycerol-3-phosphate O-acyltransferase 1
4. Transport: PA(18:0/16:1(9Z)) [Mitochondrial Outer Membrane] => PA(18:0/16:1(9Z)) [Mitochondrial Inner Membrane]
5. Cytidine triphosphate + PA(18:0/16:1(9Z)) => Pyrophosphate + CDP-DG(18:0/16:1(9Z)); enzyme: Phosphatidate cytidylyltransferase (Cds2); EC 2.7.7.41
6. CDP-DG(18:0/16:1(9Z)) + Glycerol 3-phosphate => Cytidine monophosphate + PGP(18:0/16:1(9Z)); enzyme: CDP-diacylglycerol--glycerol-3-phosphate 3-phosphatidyltransferase (Pgs1); EC 2.7.8.5
7. Water + PGP(18:0/16:1(9Z)) => PG(18:0/16:1(9Z)) + Phosphate; enzyme: Phosphatidylglycerophosphatase and protein-tyrosine phosphatase 1 (Ptpmt1)
8. CDP-DG(18:1(9Z)/18:1(11Z)) + PG(18:0/16:1(9Z)) => Cytidine monophosphate + CL(18:0/16:1(9Z)/18:1(9Z)/18:1(11Z)); enzyme: Cardiolipin synthase (CMP-forming) (Crls1)

Linked pathways
Glycolysis via Dihydroxyacetone phosphate

Proteins
Phosphatidate cytidylyltransferase (Cds2, G3V8W2); Phosphatidylglycerophosphatase and protein-tyrosine phosphatase 1 (Ptpmt1, G3V7B6); CDP-diacylglycerol--glycerol-3-phosphate 3-phosphatidyltransferase (Pgs1, D4A5W8); Cardiolipin synthase (CMP-forming) (Crls1, Q5U2V5); Glycerol-3-phosphate dehydrogenase [NAD(+)] (Gpd1l, D3ZAP9); Glycerol-3-phosphate acyltransferase 2, mitochondrial (Gpat2, D3ZI76); 1-acylglycerol-3-phosphate O-acyltransferase 1

Metabolites
CDP-DG(18:0/16:1(9Z)); CDP-DG(18:1(9Z)/18:1(11Z)); CL(18:0/16:1(9Z)/18:1(9Z)/18:1(11Z)); Coenzyme A; Cytidine monophosphate; Cytidine triphosphate; Dihydroxyacetone phosphate; Glycerol 3-phosphate; Hydrogen Ion; LPA(18:0/0:0); NAD; NADH; PA(18:0/16:1(9Z)); PG(18:0/16:1(9Z)); PGP(18:0/16:1(9Z)); Palmitoleyl-CoA; Phosphate; Pyrophosphate; Stearoyl-CoA; Water

Summary
Cardiolipin (CL) is an important component of the inner mitochondrial membrane where it constitutes about 20% of the total lipid composition. It is essential for the optimal function of numerous enzymes that are involved in mitochondrial energy metabolism (Wikipedia). Cardiolipin biosynthesis occurs mainly in the mitochondria, but there also exists an alternative synthesis route for CDP-diacylglycerol that takes place in the endoplasmic reticulum. This second route may supplement this pathway. All membrane-localized enzymes are coloured dark green in the image. First, dihydroxyacetone phosphate (or glycerone phosphate) from glycolysis is used by the cytosolic enzyme glycerol-3-phosphate dehydrogenase [NAD(+)] to synthesize sn-glycerol 3-phosphate. Second, the mitochondrial outer membrane enzyme glycerol-3-phosphate acyltransferase esterifies an acyl-group to the sn-1 position of sn-glycerol 3-phosphate to form 1-acyl-sn-glycerol 3-phosphate (lysophosphatidic acid or LPA). Third, the enzyme 1-acyl-sn-glycerol-3-phosphate acyltransferase converts LPA into phosphatidic acid (PA or 1,2-diacyl-sn-glycerol 3-phosphate) by esterifying an acyl-group to the sn-2 position of the glycerol backbone. PA is then transferred to the inner mitochondrial membrane to continue cardiolipin synthesis. Fourth, magnesium-dependent phosphatidate cytidylyltransferase catalyzes the conversion of PA into CDP-diacylglycerol. Fifth, CDP-diacylglycerol--glycerol-3-phosphate 3-phosphatidyltransferase synthesizes phosphatidylglycerophosphate (PGP). Sixth, phosphatidylglycerophosphatase and protein-tyrosine phosphatase dephosphorylates PGP to form phosphatidylglycerol (PG). Last, cardiolipin synthase catalyzes the synthesis of cardiolipin by transferring a phosphatidyl group from a second CDP-diacylglycerol to PG. It requires a divalent metal cation cofactor.